One subsystem of Gut microbiome atlas model msp_0733, a genome-scale metabolic model of Roseburia sp. CAG:471 (metagenomic species pangenome msp_0733): 11 reactions.
The model file names no subsystems; reactions are grouped by the subsystem or pathway that their identifiers have in BiGG, VMH, KEGG or MetaCyc, so a group may be only a fragment of its pathway.

1. 5'-deoxy-5-fluorocytidine aminohydrolase, EC 3.5.4.5
   NH3 + Doxifluridine => H2O + H+ + 5'-Deoxy-5-fluorocytidine  (cytosol)

2. 5-fluorouridine:phosphate alpha-D-ribosyltransferase, EC 2.4.2.3
   Ribose 1-phosphate + 5-FU <=> Phosphate + H+ + 5-Fluorouridine  (cytosol)

3. ATP:5-fluorouridine 5'-phosphotransferase, EC 2.7.1.48
   ATP + 5-Fluorouridine <=> ADP + 5-Fluorouridine monophosphate  (cytosol)

4. 5-fluorouridine monophosphate:diphosphate, EC 2.4.2.10
   PRPP + 5-FU => PPi + 5-Fluorouridine monophosphate  (cytosol)

5. ATP:5-fluorodeoxyuridine 5'-phosphotransferase, EC 2.7.1.21
   ATP + Floxuridine => ADP + 5-Fluorodeoxyuridine monophosphate  (cytosol)

6. 6-thioinosine 5'-monophosphate:diphosphate, EC 2.4.2.8
   PRPP + Mercaptopurine <=> PPi + 6-Thioinosine 5'-monophosphate  (cytosol)

7. 6-thioinosine 5'-monophosphate:NAD+ oxidoreductase, EC 1.1.1.205
   H2O + NAD + 6-Thioinosine 5'-monophosphate <=> NADH + H+ + 6-Thioxanthine 5'-monophosphate  (cytosol)

8. 6-methylthiopurine 5'-monophosphate ribonucleotide:diphosphate, EC 2.4.2.8
   PRPP + 6-Methylmercaptopurine => PPi + 6-Methylthioinosine-5'-monophosphate  (cytosol)

9. 6-thioguanosine monophosphate:diphosphate, EC 2.4.2.8
   PRPP + Thioguanine <=> PPi + 6-Thioguanosine monophosphate  (cytosol)

10. 6-thioxanthine 5'-monophosphate:L-glutamine amido-ligase, EC 6.3.5.2
   PPi + AMP + L-Glutamate + H+ + 6-Thioguanosine monophosphate => H2O + ATP + L-Glutamine + 6-Thioxanthine 5'-monophosphate  (cytosol)

11. SN38 glucuronide glucuronosohydrolase, EC 3.2.1.31
   H2O + SN-38G => Glucuronate + SN-38  (cytosol)

Subsystem: Drug metabolism - other enzymes